One subsystem of EMBL GEMs Arcobacter faecis AF1078, a genome-scale metabolic model of Arcobacter faecis AF1078: 26 reactions and 34 genes.
The model file names no subsystems; reactions are grouped by the subsystem or pathway that their identifiers have in BiGG, VMH, KEGG or MetaCyc, so a group may be only a fragment of its pathway.

1. Arabinose-5-phosphate isomerase, EC 5.3.1.13
   D-Ribulose 5-phosphate <=> D-Arabinose 5-phosphate  (cytosol)
   Genes: WP_026804876.1

2. N-Acetylneuraminate lyase, EC 4.1.3.3
   N-Acetylneuraminate => N-Acetyl-D-mannosamine + Pyruvate  (cytosol)

3. Methylisocitrate lyase, EC 4.1.3.30
   Methylisocitrate <=> Pyruvate + Succinate  (cytosol)
   Genes: WP_026805123.1 or WP_026806800.1

4. Alcohol dehydrogenase (methanol), EC 1.1.1.244
   Methanol + NAD+ <=> Formaldehyde + H+ + NADH  (cytosol)

5. Alcohol dehydrogenase (glycerol), EC 1.1.1.72
   D-Glyceraldehyde + H+ + NADH <=> Glycerol + NAD+  (cytosol)
   Genes: WP_026805393.1 and WP_026806808.1

6. Alcohol dehydrogenase (butanol), EC 1.1.1, 1.1.1.-
   NAD+ + Butanol <=> Butanal + H+ + NADH  (cytosol)

7. Butyraldehyde:ferredoxin oxidoreductase
   Butanal + H2O + Ferredoxin (oxidized form 4:2) <=> Butyrate (n-C4:0) + 3 H+ + Ferredoxin (reduced form 4:2)  (cytosol)

8. Aldehyde dehydrogenase (propanal, NADP)
   H2O + NADP+ + Propanal => 2 H+ + NADPH + Propionate (n-C3:0)  (cytosol)
   Genes: WP_026805207.1

9. Propionate kinase, EC 2.7.2.15
   ADP + Propanoyl phosphate <=> ATP + Propionate (n-C3:0)  (cytosol)
   Genes: WP_026806006.1 or WP_026806008.1

10. L-fucose isomerase, EC 5.3.1.3
   D Arabinose <=> D-Ribulose  (cytosol)
   Genes: WP_026806028.1

11. 3,5-cyclic-nucleotide phosphodiesterase
   H2O + Cyclic diguanosine monophosphate => H+ + 5-Phosphoguanylyl(3->5)guanosine  (cytosol)
   Genes: WP_026805164.1 or WP_026805186.1 or WP_026805521.1 or WP_026805924.1 or WP_026806133.1 or WP_026806167.1 or WP_026806812.1 or WP_051487519.1 or WP_051487533.1

12. Glycerol-3-phosphate dehydrogenase (NADP), EC 1.1.1.94
   Glycerol 3-phosphate + NADP+ <=> Dihydroxyacetone phosphate + H+ + NADPH  (cytosol)
   Genes: WP_026804855.1

13. Lactaldehyde dehydrogenase, EC 1.2.1.22
   H2O + L-Lactaldehyde + NAD+ => 2 H+ + L-Lactate + NADH  (cytosol)
   Genes: WP_026805207.1

14. 2-methylcitrate synthase, EC 2.3.3.5
   H2O + Oxaloacetate + Propanoyl-CoA => 2-Methylcitrate + CoA + H+  (cytosol)
   Genes: WP_026805122.1

15. 2-methylcitrate dehydratase, EC 4.2.1.79
   2-Methylcitrate => Cis-2-Methylaconitate + H2O  (cytosol)

16. 2-methylisocitrate dehydratase, EC 4.2.1.99
   Cis-2-Methylaconitate + H2O <=> Methylisocitrate  (cytosol)
   Genes: WP_026805121.1 or WP_026805791.1

17. 2-oxopent-4-enoate hydratase, EC 4.2.1.80
   H2O + 2-Oxopent-4-enoate => 4-Hydroxy-2-oxopentanoate  (cytosol)
   Genes: WP_026805220.1 or WP_026805223.1

18. 4-hydroxy-2-oxopentanoate aldolase, EC 4.1.3.39
   4-Hydroxy-2-oxopentanoate => Acetaldehyde + Pyruvate  (cytosol)
   Genes: WP_026805222.1 or WP_026805860.1

19. Aldehyde dehydrogenase (acetaldehyde, NAD), EC 1.2.1.5
   Acetaldehyde + H2O + NAD+ => Acetate + 2 H+ + NADH  (cytosol)
   Genes: WP_026805207.1 or WP_026806539.1

20. Aldehyde dehydrogenase (acetaldehyde, NADP), EC 1.2.1.5
   Acetaldehyde + H2O + NADP+ => Acetate + 2 H+ + NADPH  (cytosol)
   Genes: WP_026805207.1

21. Phosphoglycolate phosphatase, EC 3.1.3.18
   2-Phosphoglycolate + H2O => Glycolate + Phosphate  (cytosol)
   Genes: WP_026804944.1 or WP_034216704.1

22. Phosphoglucomutase, EC 5.4.2.5
   D-Glucose 1-phosphate <=> D-Glucose 6-phosphate  (cytosol)
   Genes: WP_034216409.1

23. Phosphomannomutase, EC 5.4.2.8
   D-Mannose 1-phosphate <=> D-Mannose 6-phosphate  (cytosol)
   Genes: WP_026805604.1

24. Phosphopentomutase, EC 5.4.2, 5.4.2.2, 5.4.2.7
   Alpha-D-Ribose 1-phosphate <=> Alpha-D-Ribose 5-phosphate  (cytosol)

25. Phosphate acetyltransferase, EC 2.3.1.8
   Phosphate + Propanoyl-CoA => CoA + Propanoyl phosphate  (cytosol)
   Genes: WP_026806007.1

26. UDPglucose 4-epimerase, EC 5.1.3.2
   UDPglucose <=> UDPgalactose  (cytosol)
   Genes: WP_026805558.1 or WP_026806791.1

Subsystem: Alternate Carbon Metabolism